Tryptophan metabolism in an organism or community that the file does not name
Subsystem of The Consensus Genome-Scale Metabolic Model of Yeast (hongzhonglu/digital_cell_course), a genome-scale metabolic model of an organism or community that the file does not name. It holds 27 reactions and 22 genes.

1. acetyl-CoA C-acetyltransferase, EC 2.3.1.9
   2 acetyl-CoA <=> acetoacetyl-CoA + coenzyme A  (cytoplasm)
   Genes: COBRAProtein843

2. acetyl-CoA C-acetyltransferase, EC 2.3.1.9
   2 acetyl-CoA <=> acetoacetyl-CoA + coenzyme A  (mitochondrion)
   Genes: COBRAProtein843

3. aldehyde dehydrogenase (acetylaldehyde, NAD), EC 1.2.1.5
   acetaldehyde + H2O + NAD => acetate + 2 H+ + NADH  (mitochondrion)
   Genes: COBRAProtein837
   Evidence: PMID 15256563

4. aldehyde dehydrogenase (acetylaldehyde, NADP), EC 1.2.1.5
   acetaldehyde + H2O + NADP(+) => acetate + 2 H+ + NADPH  (mitochondrion)
   Genes: COBRAProtein274 or COBRAProtein837
   Evidence: PMID 15256563

5. aldehyde dehydrogenase (indole-3-acetaldehyde, NAD), EC 1.2.1.5
   H2O + indol-3-ylacetaldehyde + NAD => 2 H+ + indole-3-acetate + NADH  (mitochondrion)
   Genes: COBRAProtein837

6. aldehyde dehydrogenase (indole-3-acetaldehyde, NADP), EC 1.2.1.5
   H2O + indol-3-ylacetaldehyde + NADP(+) => 2 H+ + indole-3-acetate + NADPH  (mitochondrion)
   Genes: COBRAProtein274 or COBRAProtein837
   Evidence: PMID 9675847

7. Aminobutyraldehyde dehydrogenase, EC 1.2.1.5
   4-aminobutanal + H2O + NAD => gamma-aminobutyrate + 2 H+ + NADH  (mitochondrion)
   Genes: COBRAProtein837

8. catalase, EC 1.11.1.6
   2 hydrogen peroxide => 2 H2O + oxygen  (cytoplasm)
   Genes: COBRAProtein345
   Evidence: PMID 3536508

9. catalase, EC 1.11.1.6
   2 hydrogen peroxide => 2 H2O + oxygen  (peroxisome)
   Genes: COBRAProtein188
   Evidence: PMID 9931255

10. L-tryptophan:oxygen 2,3-oxidoreductase (decyclizing), EC 1.13.11.52
   L-tryptophan + oxygen => N-formyl-L-kynurenine  (cytoplasm)
   Genes: COBRAProtein501
   Evidence: PMID 12062417

11. N-formyl-L-kynurenine amidohydrolase, EC 3.5.1.9
   H2O + N-formyl-L-kynurenine => formate + H+ + L-kynurenine  (cytoplasm)
   Genes: COBRAProtein221
   Evidence: PMID 18205391

12. kynureninase, EC 3.7.1.3
   H2O + L-kynurenine => anthranilate + H+ + L-alanine  (cytoplasm)
   Genes: COBRAProtein616
   Evidence: PMID 12062417

13. kynurenine aminotransferase, EC 2.6.1.7
   L-kynurenine + pyruvate <=> L-alanine + kynurenic acid  (cytoplasm)
   Genes: COBRAProtein464
   Evidence: PMID 18205391

14. kynurenine 3-monooxygenase, EC 1.14.13.9
   H+ + L-kynurenine + NADPH + oxygen => 3-hydroxy-L-kynurenine + H2O + NADP(+)  (cytoplasm)
   Genes: COBRAProtein30
   Evidence: PMID 12062417

15. 3-hydroxy-L-kynurenine hydrolase, EC 3.7.1.3
   3-hydroxy-L-kynurenine + H2O => 3-hydroxyanthranilate + L-alanine  (cytoplasm)
   Genes: COBRAProtein616

16. 3-hydroxyanthranilate 3,4-dioxygenase, EC 1.13.11.6
   3-hydroxyanthranilate + oxygen => 2-amino-3-carboxymuconate-6-semialdehyde + H+  (cytoplasm)
   Genes: COBRAProtein495
   Evidence: PMID 9539135

17. aldehyde dehydrogenase (acetaldehyde, NADP), EC 1.2.1.4
   acetaldehyde + H2O + NADP(+) => acetate + 2 H+ + NADPH  (cytoplasm)
   Genes: COBRAProtein849
   Evidence: PMID 15256563

18. aldehyde dehydrogenase (indole-3-acetaldehyde, NADP), EC 1.2.1.4
   H2O + indol-3-ylacetaldehyde + NADP(+) => 2 H+ + indole-3-acetate + NADPH  (cytoplasm)
   Genes: COBRAProtein849

19. N-formyltyrosine oxidase, EC 1.14.14.-
   H+ + 2 N-formyl-L-tyrosine + NADPH => N,N'-diformyldityrosine + NADP(+)  (cytoplasm)
   Genes: COBRAProtein218 and COBRAProtein219
   Evidence: PMID 8706696

20. phytoceramidase, EC 1.14.14.-
   cerotic acid + phytosphingosine => ceramide-2 (C26)  (endoplasmic reticulum)
   Genes: COBRAProtein218

21. 2-aminoadipate transaminase, EC 2.6.1.39, 2.6.1.57, 2.6.1.7
   2-oxoadipic acid + L-glutamate <=> 2-oxoglutarate + L-2-aminoadipate  (cytoplasm)
   Genes: COBRAProtein281 or COBRAProtein326 or COBRAProtein464
   Evidence: PMID 10714900, 19342587

22. phenylalanine transaminase, EC 2.6.1.39, 2.6.1.57
   2-oxoglutarate + L-phenylalanine <=> keto-phenylpyruvate + L-glutamate  (cytoplasm)
   Genes: COBRAProtein326
   Evidence: PMID 9491082, 9491083

23. tyrosine transaminase, EC 2.6.1.39, 2.6.1.57
   3-(4-hydroxyphenyl)pyruvate + L-glutamate <=> 2-oxoglutarate + L-tyrosine  (cytoplasm)
   Genes: COBRAProtein326
   Evidence: PMID 9491082, 9491083

24. tryptophan transaminase, EC 2.6.1.39, 2.6.1.57
   2-oxoglutarate + L-tryptophan => indole-3-pyruvate + L-glutamate  (cytoplasm)
   Genes: COBRAProtein326
   Evidence: PMID 9491082, 9491083

25. glycine-cleavage complex (lipoamide), EC 1.2.4.2, 1.4.4.2, 1.8.1.4, 2.1.2.10, 2.3.1.61
   dihydrolipoamide + NAD => H+ + lipoamide + NADH  (mitochondrion)
   Genes: (COBRAProtein12 and COBRAProtein160 and COBRAProtein290 and COBRAProtein689) or (COBRAProtein176 and COBRAProtein290 and COBRAProtein446)

26. oxoglutarate dehydrogenase (lipoamide), EC 1.2.4.2, 1.8.1.4, 2.3.1.61
   2-oxoglutarate + H+ + lipoamide => carbon dioxide + S(8)-succinyldihydrolipoamide  (mitochondrion)
   Genes: COBRAProtein176 and COBRAProtein290 and COBRAProtein446
   Evidence: PMID 10224250

27. oxoglutarate dehydrogenase (dihydrolipoamide S-succinyltransferase), EC 1.2.4.2, 1.8.1.4, 2.3.1.61
   coenzyme A + S(8)-succinyldihydrolipoamide => dihydrolipoamide + succinyl-CoA  (mitochondrion)
   Genes: COBRAProtein176 and COBRAProtein290 and COBRAProtein446
   Evidence: PMID 2178788